AGORA2 Parabacteroides sp D25: Purine catabolism
Organism: Parabacteroides sp D25
10 reactions and 9 genes.
Reactions are grouped by the subsystem they have in other AGORA2 strains.

- 5-amino-1-(5-phospho-D-ribosyl)imidazole-4-carboxylate + proton -> 5-amino-1-(5-phospho-D-ribosyl)imidazole + Carbon dioxide in the cytoplasm. 5aizc decarboxylase (EC 4.1.1.21), encoded by (HMPREF0999_RS03980 and unknown gene) or HMPREF0999_RS03980. MetaNetX MNXR81638.
- Adenosine + Water -> Adenine + D-ribose in the cytoplasm. adenosine hydrolase (EC 3.2.2.8), encoded by HMPREF0999_RS01105. MetaNetX MNXR68287.
- 2-deoxyadenosine + hydrogenphosphate <-> 2-Deoxy-D-ribose 1-phosphate + Adenine in the cytoplasm. Purine-Nucleoside Phosphorylase (Deoxyadenosine) (EC 2.4.2.1), encoded by HMPREF0999_RS11135 or HMPREF0999_RS08635. Rhea 27745; KEGG R02557; MetaNetX MNXR103344.
- Deoxyguanosine + hydrogenphosphate <-> 2-Deoxy-D-ribose 1-phosphate + Guanine in the cytoplasm. Purine-Nucleoside Phosphorylase (Deoxyguanosine) (EC 2.4.2.1, 2.4.2.4), encoded by HMPREF0999_RS11135 or HMPREF0999_RS08635. Rhea 27741; KEGG R01969; MetaNetX MNXR103346.
- Deoxyinosine + hydrogenphosphate <-> 2-Deoxy-D-ribose 1-phosphate + Hypoxanthine in the cytoplasm. Purine-Nucleoside Phosphorylase (Deoxyinosine) (EC 2.4.2.1, 2.4.2.4), encoded by HMPREF0999_RS11135 or HMPREF0999_RS08635. Rhea 27753; KEGG R02748; MetaNetX MNXR103348.
- Inosine + hydrogenphosphate <-> Hypoxanthine + alpha-D-Ribose 1-phosphate in the cytoplasm. Purine-Nucleoside Phosphorylase (Inosine) (EC 2.4.2.1, 2.4.2.15), encoded by HMPREF0999_RS11135 or HMPREF0999_RS08635. Rhea 27649; KEGG R01863; MetaNetX MNXR103347.
- Guanosine + hydrogenphosphate <-> Guanine + alpha-D-Ribose 1-phosphate in the cytoplasm. Purine-Nucleoside Phosphorylase (Guanosine) (EC 2.4.2.1, 2.4.2.15), encoded by HMPREF0999_RS08635 or HMPREF0999_RS11135. Rhea 13236; KEGG R02147; MetaNetX MNXR103345.
- Guanine + Water + proton -> Ammonium + Xanthine in the cytoplasm. Guanine Deaminase (EC 3.5.4.3), encoded by HMPREF0999_RS11375. Rhea 14668; KEGG R01676; MetaNetX MNXR100464.
- Diphosphate + Xanthosine 5-phosphate <-> 5-Phospho-alpha-D-ribose 1-diphosphate + Xanthine in the cytoplasm. Xanthine phosphoribosyltransferase, reversible (EC 2.4.2.22, 2.4.2.8), encoded by HMPREF0999_RS09680 or HMPREF0999_RS15880. MetaNetX MNXR70076.
- Water + IMP -> Inosine + hydrogenphosphate in the cytoplasm. 5-Nucleotidase (IMP) (EC 3.1.3.5, 3.1.3.99), encoded by HMPREF0999_RS20045 or HMPREF0999_RS10500. Rhea 27721; KEGG R01126; MetaNetX MNXR102030.